Carbon fixation in photosynthetic organisms in Geodermatophilus obscurus (strain ATCC 25078 / DSM 43160 / JCM 3152 / G-20)
Subsystem of Path2Models BMID000000141838, a genome-scale metabolic model of Geodermatophilus obscurus (strain ATCC 25078 / DSM 43160 / JCM 3152 / G-20). It holds 20 reactions and 41 genes.
The model assigns no subsystems; reactions are grouped by the KEGG pathway of their KEGG reaction, so a group may be only a fragment of its pathway. Arrows are two-way because the pipeline did not curate directions.

reaction | equation | compartment | EC | gene rule | PMID
MNXR2184_i: D-fructose-1,6-bisphosphate D-glyceraldehyde-3-phosphate-lyase (glycerone-phosphate-forming) | D-fructofuranose 1,6-bisphosphate(4-) ⇌ D-glyceraldehyde 3-phosphate + glycerone phosphate | intracellular | 4.1.2.13 | Gobs_4782 or MetaCyc_GI00_4841_MONOMER | -
MNXR2549_i: D-glyceraldehyde-3-phosphate:NAD+ oxidoreductase (phosphorylating) | H(+) + NADH(2-) + 3-phosphonato-D-glyceroyl phosphate(4-) ⇌ D-glyceraldehyde 3-phosphate + NAD(+) + phosphate | intracellular | 1.2.1.12, 1.2.1.13, 1.2.1.59 | Gobs_2046 or MetaCyc_GI00_2074_MONOMER | -
MNXR5115_i: D-glyceraldehyde-3-phosphate aldose-ketose-isomerase | glycerone phosphate ⇌ D-glyceraldehyde 3-phosphate | intracellular | 5.3.1.1 | Gobs_2048 or MetaCyc_GI00_2076_MONOMER | -
MNXR56324_i: Sedoheptulose-7-phosphate:D-glyceraldehyde-3-phosphate glycolaldehyde transferase | sedoheptulose 7-phosphate(2-) + D-glyceraldehyde 3-phosphate ⇌ D-xylulose 5-phosphate(2-) + D-ribose 5-phosphate | intracellular | 2.2.1.1 | Gobs_1716 or Gobs_1717 or Gobs_2058 or MetaCyc_GI00_2086_MONOMER | -
MNXR55894_i: D-ribose-5-phosphate aldose-ketose-isomerase | D-ribulose 5-phosphate(2-) ⇌ D-ribose 5-phosphate | intracellular | 5.3.1.20, 5.3.1.6 | Gobs_1551 or Gobs_2567 or MetaCyc_GI00_1576_MONOMER | -
MNXR4653_i: D-Ribulose-5-phosphate 3-epimerase | D-xylulose 5-phosphate(2-) ⇌ D-ribulose 5-phosphate(2-) | intracellular | 5.1.3.1 | Gobs_3114 or MetaCyc_GI00_3147_MONOMER | -
MNXR35646_i: D-Fructose 6-phosphate:D-glyceraldehyde-3-phosphate glycolaldehyde transferase | D-xylulose 5-phosphate(2-) + D-erythrose 4-phosphate(2-) ⇌ D-glyceraldehyde 3-phosphate + beta-D-fructofuranose 6-phosphate(2-) | intracellular | 2.2.1.1 | Gobs_1716 or Gobs_1717 or Gobs_2058 or MetaCyc_GI00_2086_MONOMER | -
MNXR2550_i: D-glyceraldehyde-3-phosphate:NADP+ oxidoreductase (phosphorylating) | H(+) + 3-phosphonato-D-glyceroyl phosphate(4-) + NADPH ⇌ NADP(+) + D-glyceraldehyde 3-phosphate + phosphate | intracellular | 1.2.1.13, 1.2.1.59 | Gobs_2046 | -
MNXR3468_i: (S)-malate:NADP+ oxidoreductase | H(+) + oxaloacetate + NADPH ⇌ NADP(+) + (S)-malate | intracellular | 1.1.1.299, 1.1.1.82 | Gobs_4414 or MetaCyc_GI00_3663_MONOMER or MetaCyc_GI00_3832_MONOMER | -
MNXR3464_i: (S)-malate:NAD+ oxidoreductase | H(+) + NADH(2-) + oxaloacetate ⇌ NAD(+) + (S)-malate | intracellular | 1.1.1.299, 1.1.1.37, 1.1.1.38 | Gobs_4414 or MetaCyc_GI00_2428_MONOMER or MetaCyc_GI00_3288_MONOMER | -
MNXR3470_i: (S)-malate:NAD+ oxidoreductase (decarboxylating) | NAD(+) + (S)-malate ⇌ NADH(2-) + CO(2) + pyruvate | intracellular | 1.1.1.38, 1.1.1.39, 1.1.1.40, 4.1.1.3 | Gobs_0212 or Gobs_2964 or Gobs_4173 or MetaCyc_GI00_3663_MONOMER or MetaCyc_GI00_3832_MONOMER or MetaCyc_GI00_218_MONOMER or MetaCyc_GI00_2993_MONOMER or MetaCyc_GI00_4223_MONOMER | -
MNXR4381_i: phosphate:oxaloacetate carboxy-lyase (adding phosphate;phosphoenolpyruvate-forming) | H(+) + oxaloacetate + phosphate ⇌ CO(2) + H2O + phosphoenolpyruvate | intracellular | 4.1.1.31 | Gobs_0841 or Gobs_4876 | -
MNXR4589_i: 3-phospho-D-glycerate carboxy-lyase (dimerizing; D-ribulose-1,5-bisphosphate-forming) | 2 H(+) + 2 3-phospho-D-glycerate ⇌ D-ribulose 1,5-bisphosphate(4-) + CO(2) + H2O | intracellular | 4.1.1.39 | Gobs_1448 or Gobs_2026 | -
MNXR4383_i: ATP:oxaloacetate carboxy-lyase (transphosphorylating;phosphoenolpyruvate-forming) | CO(2) + ADP + phosphoenolpyruvate ⇌ ATP + oxaloacetate | intracellular | 4.1.1.49 | Gobs_0841 or Gobs_4876 | -
MNXR3471_i: (S)-Malate:NADP+ oxidoreductase(oxaloacetate-decarboxylating) | CO(2) + pyruvate + NADPH ⇌ NADP(+) + (S)-malate | intracellular | 1.1.1.38, 1.1.1.39, 1.1.1.40, 4.1.1.3 | MetaCyc_GI00_3663_MONOMER or MetaCyc_GI00_3832_MONOMER | -
MNXR4389_i: ATP:pyruvate,phosphate phosphotransferase | pyruvate + ATP + phosphate ⇌ H(+) + diphosphate(3-) + AMP + phosphoenolpyruvate | intracellular | 2.7.9.1 | Gobs_1672 or MetaCyc_GI00_1699_MONOMER | -
MNXR32635_i: L-Alanine:2-oxoglutarate aminotransferase | pyruvate + L-glutamate ⇌ 2-oxoglutarate + L-alanine zwitterion | intracellular | 2.6.1.2 | Gobs_1930 or Gobs_2995 | -
MNXR39683_i: D-Fructose-1,6-bisphosphate 1-phosphohydrolase | H2O + D-fructofuranose 1,6-bisphosphate(4-) ⇌ beta-D-fructofuranose 6-phosphate(2-) + phosphate | intracellular | 3.1.3.11 | Gobs_1003 or Gobs_2244 or Gobs_2799 or Gobs_3319 or MetaCyc_GI00_1021_MONOMER | -
MNXR2186_i: Sedoheptulose 1,7-bisphosphate D-glyceraldehyde-3-phosphate-lyase | D-erythrose 4-phosphate(2-) + glycerone phosphate ⇌ sedoheptulose 1,7-bisphosphate(4-) | intracellular | 4.1.2.-, 4.1.2.13 | Gobs_4782 | -
MNXR4189_i: ATP:3-phospho-D-glycerate 1-phosphotransferase | 3-phosphonato-D-glyceroyl phosphate(4-) + ADP ⇌ 3-phospho-D-glycerate + ATP | intracellular | 2.7.2.3 | Gobs_2047 or MetaCyc_GI00_2075_MONOMER | -